Nitrogen cycle - Maribellus comscasis
KEGG pathway mcos01310
Organism: Maribellus comscasis (Prokaryotes > Bacteria > Bacteroidota > Maribellus)
The steps and any description are KEGG's general ones. This genome's genes are matched to them by orthology.
Class: Pathway map

Reactions
  Nitrogen => Ammonia. 16 ATP + Nitrogen + 8 Reduced ferredoxin + 8 H+ + 16 H2O <=> 16 Orthophosphate + 16 ADP + 8 Oxidized ferredoxin + 2 Ammonia + Hydrogen (R05185, EC 1.18.6.1). Catalysed by nitrogenase molybdenum-iron protein alpha chain: nifD (GM418_15680); nitrogenase iron protein NifH: nifH (GM418_15665); nitrogenase molybdenum-iron protein beta chain: nifK (GM418_15685).

Modules complete in this genome
  Nitrogen fixation, nitrogen => ammonia (M00175)
